phytol degradation in an organism or community that the file does not name
Subsystem of esiliculosus (AuReMe/aureme_docker), a genome-scale metabolic model of an organism or community that the file does not name. It holds 3 reactions and 5 genes.
The model file names no subsystems; reactions are grouped by the subsystem or pathway that their identifiers have in BiGG, VMH, KEGG or MetaCyc, so a group may be only a fragment of its pathway.

- H2O + NAD+ + phytenal => NADH + 2 H+ + phytenate in the cytosol. phytenal dehydrogenase, no gene assigned.
- ATP + CoA + phytenate => phytenoyl-CoA + diphosphate + AMP in the cytosol. phytenoyl-CoA synthetase, encoded by Ec-03_003710 or Ec-01_001560 or Ec-02_006430 or Ec-12_008720.
- NADPH + phytenoyl-CoA + H+ => phytanoyl-CoA + NADP+ in the cytosol. phytenoyl-CoA reductase, encoded by Ec-07_005200.

Genes: Ec-03_003710, Ec-01_001560, Ec-02_006430, Ec-12_008720, Ec-07_005200